One subsystem of Oribacterium_2 (cgj-tang/MAMBO_MCMC_run), a genome-scale metabolic model of an organism or community that the file does not name: 3 reactions and 4 genes.
The model file names no subsystems; reactions are grouped by the subsystem or pathway that their identifiers have in BiGG, VMH, KEGG or MetaCyc, so a group may be only a fragment of its pathway.

- NAD + Formate => NADH + CO2 in the cytosol_0. Formate:NAD+ oxidoreductase (EC 1.17.1.9, 1.2.1.2), encoded by kb|g.2629.peg.1820.
- H2O + 2-Phosphoglycolate => Phosphate + H+ + Glycolate in the cytosol_0. 2-Phosphoglycolate phosphohydrolase (EC 3.1.3.18), encoded by (kb|g.2629.peg.169) or (kb|g.2629.peg.578).
- O2 + Glycolate => H2O2 + Glyoxalate in the cytosol_0. (S)-2-Hydroxy-acid:oxygen 2-oxidoreductase (EC 1.1.3.15), encoded by unknown gene and (kb|g.2629.peg.1716).

Subsystem: Glyoxylate and dicarboxylate metabolism